One subsystem of AGORA2 Streptococcus mutans TCI 152, a genome-scale metabolic model of Streptococcus mutans TCI 152, version 2.01: 4 reactions and 4 genes.

1. Chloramphenicol Microbiota nitroreduction
   Chloramphenicol + proton + Nicotinamide adenine dinucleotide phosphate - reduced <-> Water + Nicotinamide adenine dinucleotide phosphate + Nitrosochloramphenicol  (cytosol)
   Genes: 1074128.3.1022.peg or 1074128.3.1303.peg or 1074128.3.255.peg

2. Clonazepam Microbiota nitroreduction
   Clonazepam + 3 proton + 3 Nicotinamide adenine dinucleotide phosphate - reduced <-> 7-Aminoclonazepam + 2 Water + 3 Nicotinamide adenine dinucleotide phosphate  (cytosol)
   Genes: 1074128.3.1022.peg or 1074128.3.1303.peg or 1074128.3.255.peg

3. Cytidine Deaminase (Gemcitabine)
   Gemcitabine + Water + proton -> 2,2-Difluorodeoxyuridine + Ammonium  (cytosol)
   Genes: 1074128.3.925.peg

4. Nitrazepam Microbiota nitroreduction
   3 proton + 3 Nicotinamide adenine dinucleotide phosphate - reduced + Nitrazepam, Benzalin, Neozepam <-> 7-Amino Nitrozepam + 2 Water + 3 Nicotinamide adenine dinucleotide phosphate  (cytosol)
   Genes: 1074128.3.1022.peg or 1074128.3.1303.peg or 1074128.3.255.peg

Subsystem: Drug metabolism